One subsystem of EMBL GEMs Turicimonas muris YL45, a genome-scale metabolic model of Turicimonas muris YL45: 23 reactions and 18 genes.
The model file names no subsystems; reactions are grouped by the subsystem or pathway that their identifiers have in BiGG, VMH, KEGG or MetaCyc, so a group may be only a fragment of its pathway.

1. Cytochrome oxidase bd (ubiquinol-8: 2 protons)
   2 H+ [cytosol] + 0.5 O2 [cytosol] + Ubiquinol-8 [cytosol] → H2O [cytosol] + Ubiquinone-8 [cytosol] + 2 H+ [extracellular space]
   Genes: cydB and I5Q81_RS06870

2. Cytochrome oxidase bd (ubiquinol-8: 2 protons) (periplasm)
   2 H+ [cytosol] + 0.5 O2 [cytosol] + Ubiquinol-8 [cytosol] → H2O [cytosol] + Ubiquinone-8 [cytosol] + 2 H+ [periplasm]
   Genes: cydB and I5Q81_RS06870

3. Hydrogenase (ubiquinone-8: 2 protons)
   2 H+ [cytosol] + H2 [cytosol] + Ubiquinone-8 [cytosol] → Ubiquinol-8 [cytosol] + 2 H+ [extracellular space]
   Genes: I5Q81_RS02855 and cybH and I5Q81_RS02850

4. Hydrogenase (ubiquinone-8: 2 protons) (periplasm)
   2 H+ [cytosol] + H2 [cytosol] + Ubiquinone-8 [cytosol] → Ubiquinol-8 [cytosol] + 2 H+ [periplasm]
   Genes: I5Q81_RS02855 and cybH and I5Q81_RS02850

5. L-Lactate dehydrogenase (ubiquinone), EC 1.1.2.3
   L-Lactate + Ubiquinone-8 → Pyruvate + Ubiquinol-8  (cytosol)
   Genes: WP_066595958.1

6. NADH dehydrogenase (ubiquinone-8 )
   H+ + Nicotinamide adenine dinucleotide - reduced + Ubiquinone-8 → Nicotinamide adenine dinucleotide + Ubiquinol-8  (cytosol)
   Genes: WP_084081589.1

7. NADPH Quinone Reductase (Ubiquinone-8)
   H+ + Nicotinamide adenine dinucleotide phosphate - reduced + Ubiquinone-8 → Nicotinamide adenine dinucleotide phosphate + Ubiquinol-8  (cytosol)
   Genes: I5Q81_RS11680

8. Nitrate reductase (Ubiquinol-8) (periplasm)
   2 H+ [cytosol] + Nitrate [cytosol] + Ubiquinol-8 [cytosol] → H2O [cytosol] + Nitrite [cytosol] + Ubiquinone-8 [cytosol] + 2 H+ [periplasm]
   Genes: narJ and I5Q81_RS07010 and narH and WP_066595993.1

9. Thioredoxin reductase (NADPH), EC 1.8.1.9
   H+ + Nicotinamide adenine dinucleotide phosphate - reduced + Oxidized thioredoxin → Nicotinamide adenine dinucleotide phosphate + Reduced thioredoxin  (cytosol)
   Genes: trxB or I5Q81_RS00650 or I5Q81_RS04575 or (trxB and trxA)

10. Cytochrome oxidase bd (menaquinol-8: 2 protons) (periplasm)
   2 H+ [cytosol] + Menaquinol 8 [cytosol] + 0.5 O2 [cytosol] → H2O [cytosol] + Menaquinone 8 [cytosol] + 2 H+ [periplasm]
   Genes: cydB and I5Q81_RS06870

11. Hydrogenase (menaquinone8: 2 protons) (periplasm)
   2 H+ [cytosol] + H2 [cytosol] + Menaquinone 8 [cytosol] → Menaquinol 8 [cytosol] + 2 H+ [periplasm]
   Genes: I5Q81_RS02855 and cybH and I5Q81_RS02850

12. Dimethyl sulfoxide reductase (Menaquinol 8)
   Menaquinol 8 [cytosol] + Dimethyl sulfoxide [extracellular space] → Menaquinone 8 [cytosol] + Dimethyl sulfide [extracellular space] + H2O [extracellular space]
   Genes: I5Q81_RS13195 and I5Q81_RS05270

13. L-Lactate dehydrogenase (menaquinone), EC 1.1.2.3
   L-Lactate + Menaquinone 8 → Menaquinol 8 + Pyruvate  (cytosol)
   Genes: WP_066595958.1

14. Nitrate reductase (Menaquinol-8) (periplasm)
   2 H+ [cytosol] + Menaquinol 8 [cytosol] + Nitrate [cytosol] → H2O [cytosol] + Menaquinone 8 [cytosol] + Nitrite [cytosol] + 2 H+ [periplasm]
   Genes: narJ and I5Q81_RS07010 and narH and WP_066595993.1

15. NADH dehydrogenase (menaquinone-8 & 0 protons)
   H+ + Menaquinone 8 + Nicotinamide adenine dinucleotide - reduced → Menaquinol 8 + Nicotinamide adenine dinucleotide  (cytosol)
   Genes: WP_084081589.1

16. Trimethylamine N-oxide reductase (menaquinol 8)
   Menaquinol 8 [cytosol] + H+ [extracellular space] + Trimethylamine N-oxide [extracellular space] → Menaquinone 8 [cytosol] + H2O [extracellular space] + Trimethylamine [extracellular space]
   Genes: I5Q81_RS13195 and I5Q81_RS05270

17. NADPH Quinone Reductase (Menaquinone-8)
   H+ + Menaquinone 8 + Nicotinamide adenine dinucleotide phosphate - reduced → Menaquinol 8 + Nicotinamide adenine dinucleotide phosphate  (cytosol)
   Genes: I5Q81_RS11680

18. Dimethyl sulfoxide reductase (Demethylmenaquinol 8)
   2-Demethylmenaquinol 8 [cytosol] + Dimethyl sulfoxide [extracellular space] → 2-Demethylmenaquinone 8 [cytosol] + Dimethyl sulfide [extracellular space] + H2O [extracellular space]
   Genes: I5Q81_RS13195 and I5Q81_RS05270

19. Hydrogenase (Demethylmenaquinone-8: 2 protons), EC 1.18.99.1
   2-Demethylmenaquinone 8 [cytosol] + 2 H+ [cytosol] + H2 [cytosol] → 2-Demethylmenaquinol 8 [cytosol] + 2 H+ [extracellular space]
   Genes: I5Q81_RS02855 and cybH and I5Q81_RS02850

20. Trimethylamine N-oxide reductase (demethylmenaquinol 8)
   2-Demethylmenaquinol 8 [cytosol] + H+ [extracellular space] + Trimethylamine N-oxide [extracellular space] → 2-Demethylmenaquinone 8 [cytosol] + H2O [extracellular space] + Trimethylamine [extracellular space]
   Genes: I5Q81_RS13195 and I5Q81_RS05270

21. Hydrogenase (Demethylmenaquinone-8: 2 protons) (periplasm), EC 1.18.99.1
   2-Demethylmenaquinone 8 [cytosol] + 2 H+ [cytosol] + H2 [cytosol] → 2-Demethylmenaquinol 8 [cytosol] + 2 H+ [periplasm]
   Genes: I5Q81_RS02855 and cybH and I5Q81_RS02850

22. NADH dehydrogenase (demethylmenaquinone-8 & 0 protons)
   2-Demethylmenaquinone 8 + H+ + Nicotinamide adenine dinucleotide - reduced → 2-Demethylmenaquinol 8 + Nicotinamide adenine dinucleotide  (cytosol)
   Genes: WP_084081589.1

23. NADPH Quinone Reductase (2-Demethylmenaquinone-8)
   2-Demethylmenaquinone 8 + H+ + Nicotinamide adenine dinucleotide phosphate - reduced → 2-Demethylmenaquinol 8 + Nicotinamide adenine dinucleotide phosphate  (cytosol)
   Genes: I5Q81_RS11680

Subsystem: Oxidative Phosphorylation